One subsystem of AGORA2 Campylobacter jejuni subsp jejuni 04199, a genome-scale metabolic model of Campylobacter jejuni subsp jejuni 04199, version 2.01: 29 reactions and 23 genes.

1. 4-amino-4-deoxychorismate synthase, EC 2.6.1.85
   chorismate + L-glutamine => 4-amino-4-deoxychorismate + L-glutamate  (cytosol)
   Genes: 1111076.3.546_21.peg or 1111076.3.547_22.peg

2. 4-aminobenzoate synthase, EC 4.1.3.38
   4-amino-4-deoxychorismate => 4-Aminobenzoate + H+ + Pyruvate  (cytosol)
   Genes: 1111076.3.547_22.peg

3. dihydropteroate synthase, EC 2.5.1.15
   2-Amino-4-hydroxy-6-hydroxymethyl-7,8-dihydropteridine + 4-Aminobenzoate => Dihydropteroate + H2O  (cytosol)
   Genes: (CJMHH5_RS08570 or WP_002858587.1) or WP_002852577.1

4. dihydrofolate synthase, EC 6.3.2.12
   ATP + Dihydropteroate + L-glutamate => ADP + 7,8-Dihydrofolate + H+ + phosphate  (cytosol)
   Genes: 1111076.3.1172_11_19.peg

5. dihydrofolate reductase, EC 1.5.1.3
   7,8-Dihydrofolate + NADP+ <=> Folate + NADPH  (cytosol)
   Genes: CJMHH5_RS08570

6. Dihydrofolate Reductase, EC 1.5.1.3
   7,8-Dihydrofolate + H+ + NADPH <=> NADP+ + 5,6,7,8-Tetrahydrofolate  (cytosol)
   Genes: 1111076.3.1684_16.peg

7. 5-Formyltetrahydrofolate:L-glutamate N-formiminotransferase
   5-formyltetrahydrofolate(2-) + L-glutamate <=> H+ + N-Formyl-L-glutamate + 5,6,7,8-Tetrahydrofolate  (cytosol)
   Genes: WP_002851657.1 or CJMHH5_RS04860

8. TetrahydrofolateL-glutamate gamma-ligase (ADP-forming), EC 6.3.2.17
   ATP + L-glutamate + 5,6,7,8-Tetrahydrofolate => ADP + H+ + phosphate + Tetrahydrofolyl-[Glu](2)  (cytosol)
   Genes: 1111076.3.1172_11_19.peg

9. Glutamate formiminotransferase (EC 2.1.2.5) @ Glutamate formyltransferase
   5-Formiminotetrahydrofolate + L-glutamate <=> N-Formimidoyl-L-glutamate + H+ + 5,6,7,8-Tetrahydrofolate  (cytosol)
   Genes: CJMHH5_RS04860 or WP_002851657.1

10. Glycine Cleavage System, EC 2.1.2.10
   Glycine + NAD+ + 5,6,7,8-Tetrahydrofolate => CO2 + 5,10-Methylenetetrahydrofolate + NADH + Ammonium  (cytosol)
   Genes: WP_002864335.1 or CJMHH5_RS04400

11. methylenetetrahydrofolate reductase NADPH2, EC 1.5.1.20
   5-Methyltetrahydrofolate + NADP+ <=> 2 H+ + 5,10-Methylenetetrahydrofolate + NADPH  (cytosol)
   Genes: CJMHH5_RS00510

12. Methylenetetrahydrofolate Dehydrogenase (NADP), EC 1.5.1.5
   5,10-Methylenetetrahydrofolate + NADP+ <=> 5,10-Methenyltetrahydrofolate + NADPH  (cytosol)
   Genes: CJMHH5_RS02730 and CJMHH5_RS02730

13. aminomethyltransferase
   5-formyltetrahydrofolate(2-) + H+ <=> H2O + 5,10-Methenyltetrahydrofolate  (cytosol)
   Genes: CJMHH5_RS04400 or WP_002864335.1

14. Methenyltetrahydrofolate Cyclohydrolase, EC 3.5.4.9
   H2O + 5,10-Methenyltetrahydrofolate <=> 10-Formyltetrahydrofolate + H+  (cytosol)
   Genes: CJMHH5_RS02730 and CJMHH5_RS02730

15. Folylpolyglutamate Synthetase (10Fthf), EC 6.3.2.17
   10-Formyltetrahydrofolate + ATP + 4 L-glutamate => 10-formyltetrahydrofolate-[Glu](5) + ADP + 3 H2O + H+ + phosphate  (cytosol)
   Genes: CJMHH5_RS05955 and CJMHH5_RS05955

16. formyltetrahydrofolate deformylase, EC 3.5.1.10
   10-Formyltetrahydrofolate + H2O => Formate + H+ + 5,6,7,8-Tetrahydrofolate  (cytosol)
   Genes: WP_002852510.1 or CJMHH5_RS07210

17. Formate:dihydrofolate ligase (ADP-forming)
   ATP + 7,8-Dihydrofolate + Formate <=> 10-Formyldihydrofolate + ADP + phosphate  (cytosol)
   Genes: WP_002859730.1

18. rxn03005
   N2-Formyl-N1-(5-phospho-D-ribosyl)glycinamide + 2 H+ + 5,6,7,8-Tetrahydrofolate <=> N1-(5-Phospho-D-ribosyl)glycinamide + H2O + 5,10-Methenyltetrahydrofolate  (cytosol)
   Genes: WP_002864335.1 or CJMHH5_RS04400

19. dihydropteroate synthase, EC 2.5.1.15
   2-Amino-4-hydroxy-6-hydroxymethyl-7,8-dihydropteridine diphosphate + 4-Aminobenzoate => Dihydropteroate + Diphosphate  (cytosol)
   Genes: 1111076.3.1684_16.peg

20. Meso-diaminopimelate D-dehydrogenase, EC 1.4.1.16
   meso-2,6-Diaminoheptanedioate + H2O + NADP+ <=> H+ + L-2-Amino-6-oxopimelate + NADPH + Ammonium  (cytosol)
   Genes: 1111076.3.1015.peg

21. Dihydroneopterin triphosphate pyrophosphatase, EC 3.6.1.-
   7,8-dihydroneopterin 3-triphosphate(4-) + H2O => Dihydroneopterin monophosphate + H+ + Diphosphate  (cytosol)

22. Dihydroneopterin monophosphate dephosphorylase, EC 3.6.1.-
   Dihydroneopterin monophosphate + H2O => Dihydroneopterin + phosphate  (cytosol)

23. dihydroneopterin aldolase, EC 4.1.2.25
   Dihydroneopterin => 2-Amino-4-hydroxy-6-hydroxymethyl-7,8-dihydropteridine + glycolaldehyde  (cytosol)
   Genes: 1111076.3.1246_7.peg

24. 2-amino-4-hydroxy-6-hydroxymethyldihydropteridine diphosphokinase, EC 2.7.6.3
   2-Amino-4-hydroxy-6-hydroxymethyl-7,8-dihydropteridine + ATP => 2-Amino-4-hydroxy-6-hydroxymethyl-7,8-dihydropteridine diphosphate + AMP + H+  (cytosol)
   Genes: 1111076.3.986.peg

25. 5-Formethyltetrahydrofolate Cyclo-Ligase, EC 6.3.3.2
   5-formyltetrahydrofolate(2-) + ATP => ADP + 5,10-Methenyltetrahydrofolate + phosphate  (cytosol)
   Genes: WP_002875342.1 or CJMHH5_RS00480

26. GTP 7, 8-8, 9-Dihydrolase, EC 3.5.4.16
   GTP + H2O => Formamidopyrimidine nucleoside triphosphate  (cytosol)
   Genes: CJMHH5_RS04435

27. Formamidopyrimidine Nucleoside Triphosphate 7, 8-8, 9-Dihydrolase, EC 3.5.4.16
   Formamidopyrimidine nucleoside triphosphate + H2O => 2,5-Diaminopyrimidine nucleoside triphosphate + Formate + H+  (cytosol)
   Genes: CJMHH5_RS04435

28. GTP 7, 8-8, 9-Dihydrolase, EC 3.5.4.16
   2,5-Diaminopyrimidine nucleoside triphosphate => 2,5-Diamino-6-(5-triphosphoryl-3,4-trihydroxy-2-oxopentyl)- amino-4-oxopyrimidine  (cytosol)
   Genes: CJMHH5_RS04435

29. 2-Amino-4-Hydroxy-6- (Erythro-1, 2, 3-Trihydroxypropyl) Dihydropteridine Triphosphate 7, 8-8, 9-Dihydrolase, EC 3.5.4.16
   7,8-dihydroneopterin 3-triphosphate(4-) + H2O => 2,5-Diamino-6-(5-triphosphoryl-3,4-trihydroxy-2-oxopentyl)- amino-4-oxopyrimidine  (cytosol)
   Genes: CJMHH5_RS04435

Subsystem: Folate metabolism